Fischerella-sp-NIES-3754 (paromita98/RECONSTRUCTION-OF-GENOME-SCALE-METABOLIC-MODEL): L-tryptophan degradation IV (via indole-3-lactate)
Organism: an organism or community that the file does not name
9 reactions and 2 genes.

1. L-Tryptophan:2-oxoglutarate aminotransferase, EC 2.6.1.1, 2.6.1.57, 2.6.1.27
   2-Oxoglutarate + L-Tryptophan ⇌ L-Glutamate + Indolepyruvate  (cytosol)
   Genes: NZ_AP017305_1_3475754_3476911

2. 5-Hydroxy-L-tryptophan:2-oxoglutarate aminotransferase, EC 2.6.1.1, 2.6.1.57, 2.6.1.27
   2-Oxoglutarate + 5-Hydroxy-L-tryptophan ⇌ L-Glutamate + 5-Hydroxyindolepyruvate  (cytosol)
   Genes: NZ_AP017305_1_3475754_3476911

3. Indolelactate:NAD+ oxidoreductase, EC 1.1.1.110, 1.1.1.222
   NAD + Indolelactate ⇌ H+ + NADH + Indolepyruvate  (cytosol)
   Genes: NZ_AP017305_1_2850435_2851367

4. Phenyllactate:NAD+ oxidoreductase, EC 1.1.1.110, 1.1.1.222
   NAD + PLCT ⇌ H+ + NADH + Phenylpyruvate  (cytosol)
   Genes: NZ_AP017305_1_2850435_2851367

5. Phenyllactate:NADP+ oxidoreductase, EC 1.1.1.110, 1.1.1.222
   NADP + PLCT ⇌ H+ + NADPH + Phenylpyruvate  (cytosol)
   Genes: NZ_AP017305_1_2850435_2851367

6. 4-hydroxyphenyllactate:NAD+ oxidoreductase, EC 1.1.1.110, 1.1.1.222
   NAD + HPL ⇌ H+ + NADH + p-hydroxyphenylpyruvate  (cytosol)
   Genes: NZ_AP017305_1_2850435_2851367

7. (R)-3-(4-hydroxyphenyl)lactate:NAD+ 2-oxidoreductase, EC 1.1.1.110, 1.1.1.222
   NAD + (R)-3-(4-Hydroxyphenyl)lactate ⇌ H+ + NADH + p-hydroxyphenylpyruvate  (cytosol)
   Genes: NZ_AP017305_1_2850435_2851367

8. 4-Hydroxyphenyllactate:NADP+ oxidoreductase, EC 1.1.1.110, 1.1.1.222
   NADP + HPL ⇌ H+ + NADPH + p-hydroxyphenylpyruvate  (cytosol)
   Genes: NZ_AP017305_1_2850435_2851367

9. (R)-3-(4-hydroxyphenyl)lactate:NADP+ 2-oxidoreductase, EC 1.1.1.110, 1.1.1.222
   NADP + (R)-3-(4-Hydroxyphenyl)lactate ⇌ H+ + NADPH + p-hydroxyphenylpyruvate  (cytosol)
   Genes: NZ_AP017305_1_2850435_2851367

Genes: NZ_AP017305_1_3475754_3476911, NZ_AP017305_1_2850435_2851367